AGORA2 Mycobacterium avium subsp paratuberculosis S397: Pyruvate metabolism
Organism: Mycobacterium avium subsp paratuberculosis S397
21 reactions and 63 genes.
Reactions are grouped by the subsystem they have in other AGORA2 strains.

1. aldehyde dehydrogenase (aminoacetaldehyde, nad[c]), EC 1.2.1.3
   Aminoacetaldehyde + Water + Nicotinamide adenine dinucleotide ⇌ Glycine + 2 proton + Nicotinamide adenine dinucleotide - reduced  (cytoplasm)
   Genes: MAPS_RS01795 or MAPS_RS09665 or WP_003873111.1 or MAPS_RS10535 or MAPS_RS10270 or MAPS_RS16175 or WP_003873756.1 or WP_003874073.1 or WP_003874510.1 or MAPS_RS05030 or MAPS_RS08180 or MAPS_RS15435 or WP_003872457.1 or MAPS_RS17810 or WP_003875763.1 or WP_010948959.1 or WP_003875426.1 or WP_003875122.1 or WP_003874259.1 or MAPS_RS04340 or WP_016705823.1 or WP_003875492.1

2. (R)-Acetoin racemase
   (R)-Acetoin ⇌ (S)-Acetoin  (cytoplasm)
   Genes: WP_003872544.1 or MAPS_RS02220

3. (S)-alpha-hydroxyglutarate dehydrogenase
   Nicotinamide adenine dinucleotide + (S)-2-Hydroxyglutarate ⇌ 2-Oxoglutarate + proton + Nicotinamide adenine dinucleotide - reduced  (cytoplasm)
   Genes: WP_003875009.1

4. 2-Oxogluterate synthase, EC 1.2.4.2, 1.8.1.4, 2.3.1.61
   Carbon dioxide + Nicotinamide adenine dinucleotide - reduced + Succinyl-CoA → 2-Oxoglutarate + Coenzyme A + Nicotinamide adenine dinucleotide  (cytoplasm)
   Genes: MAPS_RS16740 or MAPS_RS16740

5. alcohol dehydrogenase (glycerol), EC 1.1.1.1
   D-Glyceraldehyde + proton + Nicotinamide adenine dinucleotide - reduced ⇌ Glycerol + Nicotinamide adenine dinucleotide  (cytoplasm)
   Genes: MAPS_RS21565 or MAPS_RS21770 or MAPS_RS10150 or MAPS_RS05165 or WP_003875756.1 or MAPS_RS10590 or MAPS_RS17775 or WP_003873252.1 or MAPS_RS13775 or WP_019305760.1 or WP_003875290.1 or WP_003873139.1 or MAPS_RS10125 or WP_003874174.1

6. Lactaldehyde Dehydrogenase, EC 1.2.1.22
   Water + (S)-lactaldehyde + Nicotinamide adenine dinucleotide → 2 proton + L-lactate + Nicotinamide adenine dinucleotide - reduced  (cytoplasm)
   Genes: MAPS_RS11740

7. S lactate acetaldehyde lyase formate forming
   L-lactate → Acetaldehyde + Formate  (cytoplasm)
   Genes: MAPS_RS08070

8. acetaldehyde dehydrogenase (acetylating), EC 1.2.1.10
   Acetaldehyde + Coenzyme A + Nicotinamide adenine dinucleotide ⇌ Acetyl-CoA + proton + Nicotinamide adenine dinucleotide - reduced  (cytoplasm)
   Genes: WP_003875690.1

9. Acetyl-CoA:carbon-dioxide ligase (ADP-forming), EC 6.4.1.2
   Acetyl-CoA + Carboxybiotin-carboxyl-carrier protein → Holocarboxylase (biotin covalent bound to Lys residue of apoC) + Malonyl-CoA  (cytoplasm)
   Genes: MAPS_RS03925 and MAPS_RS03925

10. phosphotransacetylase, EC 2.3.1.8
   Acetyl-CoA + hydrogenphosphate ⇌ Acetyl phosphate + Coenzyme A  (cytoplasm)
   Genes: WP_003873825.1 or MAPS_RS08520

11. acetate kinase, EC 2.7.2.1
   Acetate + ATP ⇌ Acetyl phosphate + ADP  (cytoplasm)
   Genes: WP_003873824.1 or MAPS_RS08515

12. acylphosphatase (2), EC 3.6.1.7
   Acetyl phosphate + Water → Acetate + proton + hydrogenphosphate  (cytoplasm)
   Genes: MAPS_RS14325

13. L-Lactate dehydrogenase, irreversible
   2 Ferricytochrome c + L-lactate → 2 Ferrocytochrome C + 2 proton + Pyruvate  (cytoplasm)
   Genes: MAPS_RS21635

14. 2-aceto-2-hydroxybutanoate synthase, EC 2.2.1.6
   2-Oxobutanoate + proton + Pyruvate → (S)-2-Aceto-2-hydroxybutanoate + Carbon dioxide  (cytoplasm)
   Genes: WP_003875044.1 or WP_003873469.1 or WP_003872198.1

15. 4-hydroxy-2-oxohexanoate pyruvate-lyase (propanal-forming)
   Propanal + Pyruvate ⇌ 4-Hydroxy-2-oxohexanoate  (cytoplasm)
   Genes: MAPS_RS17465 or WP_003875691.1

16. pyruvate decarboxylase, EC 4.1.1.1
   proton + Pyruvate → Acetaldehyde + Carbon dioxide  (cytoplasm)
   Genes: MAPS_RS04200 or WP_003877322.1 or MAPS_RS04200 or WP_003877322.1

17. L-Lactate dehydrogenase (ubiquinone), EC 1.1.2.3
   L-lactate + Ubiquinone-8 → Pyruvate + Ubiquinol-8  (cytoplasm)
   Genes: MAPS_RS21635

18. L-Lactate dehydrogenase (menaquinone), EC 1.1.2.3
   L-lactate + Menaquinone 8 → Menaquinol 8 + Pyruvate  (cytoplasm)
   Genes: MAPS_RS21635

19. phosphoenolpyruvate carboxylase, EC 4.1.1.31
   Carbon dioxide + Water + Phosphoenolpyruvate → proton + Oxaloacetate + hydrogenphosphate  (cytoplasm)
   Genes: WP_003876061.1 or MAPS_RS19235 or MAPS_RS12950

20. Hydroxyacylglutathione Hydrolase, EC 3.1.2.6
   Water + (R)-S-lactoylglutathionate(1-) → Reduced glutathione + proton + D-lactate  (cytoplasm)
   Genes: MAPS_RS02880

21. Lactoylglutathione Lyase, EC 4.4.1.5
   Reduced glutathione + methylglyoxal → (R)-S-lactoylglutathionate(1-)  (cytoplasm)
   Genes: MAPS_RS09595 or WP_003876496.1

Genes: MAPS_RS01795, MAPS_RS09665, WP_003873111.1, MAPS_RS10535, MAPS_RS10270, MAPS_RS16175, WP_003873756.1, WP_003874073.1, WP_003874510.1, MAPS_RS05030, MAPS_RS08180, MAPS_RS15435, WP_003872457.1, MAPS_RS17810, WP_003875763.1, WP_010948959.1, WP_003875426.1, WP_003875122.1, WP_003874259.1, MAPS_RS04340, WP_016705823.1, WP_003875492.1, WP_003875690.1, MAPS_RS03925, WP_003875044.1, WP_003873469.1, WP_003872198.1, WP_003873824.1, MAPS_RS08515, WP_003872544.1, MAPS_RS02220, MAPS_RS14325, WP_003875009.1, MAPS_RS16740, MAPS_RS21565, MAPS_RS21770, MAPS_RS10150, MAPS_RS05165, WP_003875756.1, MAPS_RS10590, MAPS_RS17775, WP_003873252.1, MAPS_RS13775, WP_019305760.1, WP_003875290.1, WP_003873139.1, MAPS_RS10125, WP_003874174.1, MAPS_RS02880, MAPS_RS17465, WP_003875691.1, MAPS_RS08070, MAPS_RS11740, MAPS_RS09595, WP_003876496.1, MAPS_RS21635, WP_003876061.1, MAPS_RS19235, MAPS_RS12950, WP_003873825.1, MAPS_RS08520, MAPS_RS04200, WP_003877322.1